Organism: Escherichia coli
Category: Metabolite Pathway / Metabolic
Propagated by homology from SMP0650353

Description:
The biosynthesis of ursocholic acid, a secondary bile acid, is closely associated with the enzymatic activities encoded by the hdh operon in Clostridium absonum. This operon includes two contiguous genes: hdhA, encoding the 7α-hydroxysteroid dehydrogenase (7α-HSDH), and hdhB, coding for the 7β-hydroxysteroid dehydrogenase (7β-HSDH). The process begins with the enzyme 7α-HSDH, which catalyzes the oxidation of cholic acid (CA) at the 7α-hydroxy position, converting it into a 7-keto intermediate. Subsequently, the 7β-HSDH reduces this keto intermediate, but in a stereoselective manner that introduces a 7β-hydroxy group, resulting in the formation of ursocholic acid. The operon appears to be co-regulated, facilitating a coordinated response to bile acids, with promoter and regulatory sequences identified upstream of hdhA and hdhB. The biosynthetic pathway mediated by this operon exemplifies a stereospecific transformation that alters the aromatic configuration of bile acids, enabling bacteria like C. absonum to produce functionally diverse secondary bile acids such as ursocholic acid, which play pivotal roles in host-microbiome interactions and possess potential therapeutic properties.

Pathway: 3α,5α,7β,15α,23α,28α-hexahydroxy-3β,12α-Dihydroxy-5β-cholanoate secondary bile acid biosynthesis (hdh operon) (SMP0690133)